One subsystem of MGYG000313469.gff (ParkinsonLab/ChickenGIT_modeling), a genome-scale metabolic model of an organism or community that the file does not name: 11 reactions and 2 genes.

reaction | equation | compartment | EC | gene rule | PMID
Adenosine:phosphate alpha-D-ribosyltransferase | Phosphate + Adenosine <=> Adenine + Ribose 1-phosphate | cytosol | 2.4.2.1 | MGYG000313469_51_5697_6386 | -
Deoxyadenosine:orthophosphate ribosyltransferase | Phosphate + Deoxyadenosine <=> Adenine + deoxyribose-1-phosphate | cytosol | 2.4.2.1 | MGYG000313469_51_5697_6386 | -
Deoxyguanosine:orthophosphate ribosyltransferase | Phosphate + Deoxyguanosine <=> Guanine + deoxyribose-1-phosphate | cytosol | 2.4.2.2, 2.4.2.4 | MGYG000313469_51_5697_6386 or MGYG000313469_51_8176_9372 | -
guanosine:phosphate alpha-D-ribosyltransferase | Phosphate + Guanosine <=> Ribose 1-phosphate + Guanine | cytosol | 2.4.2.1 | MGYG000313469_51_5697_6386 | -
inosine:phosphate alpha-D-ribosyltransferase | Phosphate + Inosine <=> Ribose 1-phosphate + HYXN | cytosol | 2.4.2.1 | MGYG000313469_51_5697_6386 | -
Deoxyinosine:orthophosphate ribosyltransferase | Phosphate + Deoxyinosine <=> HYXN + deoxyribose-1-phosphate | cytosol | 2.4.2.2, 2.4.2.4 | MGYG000313469_51_5697_6386 or MGYG000313469_51_8176_9372 | -
deoxyuridine:orthophosphate 2-deoxy-D-ribosyltransferase | Phosphate + Deoxyuridine <=> Uracil + deoxyribose-1-phosphate | cytosol | 2.4.2.2, 2.4.2.4 | MGYG000313469_51_5697_6386 or MGYG000313469_51_8176_9372 | -
purine-nucleoside:phosphate ribosyltransferase | Phosphate + Nebularine <=> Ribose 1-phosphate + Purine | cytosol | 2.4.2.1 | MGYG000313469_51_5697_6386 | -
N-Ribosylnicotinamide:orthophosphate ribosyltransferase | Phosphate + N-Ribosylnicotinamide => H+ + Ribose 1-phosphate + Nicotinamide | cytosol | 2.4.2.1 | MGYG000313469_51_5697_6386 | -
Nicotinate D-ribonucleoside:orthophosphate ribosyltransferase | Phosphate + Nicotinate D-ribonucleoside => H+ + Ribose 1-phosphate + Niacin | cytosol | 2.4.2.1 | MGYG000313469_51_5697_6386 | -
Xanthosine:orthophosphate ribosyltransferase | Phosphate + Xanthosine => Ribose 1-phosphate + XAN | cytosol | 2.4.2.1 | MGYG000313469_51_5697_6386 | -

Subsystem: guanosine nucleotides degradation III